SuH2_transposed_filled_constrained (YahyaFarooqi/AntiGEM): genome-scale metabolic model of Bacillus subtilis subsp. subtilis str. 168
File SuH2_transposed_filled_constrained.xml in the GitHub repository YahyaFarooqi/AntiGEM.

The model has 345 reactions, 353 metabolites and 347 genes. Metabolites by compartment: cytosol 333, extracellular space 20.
The model file names no subsystems; reactions are grouped by the subsystem or pathway that their identifiers have in BiGG, VMH, KEGG or MetaCyc, so a group may be only a fragment of its pathway.

Subsystems (reactions, genes):
- Lipids: 28, 21
- Nucleotide Salvage Pathway: 28, 25
- Cofactor and Prosthetic Group Biosynthesis: 24, 24
- Membrane Lipid Metabolism: 17, 10
- Cell Envelope Biosynthesis: 17, 18
- Purine and Pyrimidine Biosynthesis: 16, 15
- Exchange and demand reactions: 15, 0
- Valine, leucine, and isoleucine metabolism: 15, 14
- Tyrosine, Tryptophan, and Phenylalanine Metabolism: 12, 13
- Transport: 11, 16
- Arginine and proline metabolism: 11, 16
- Glycolysis / Gluconeogenesis: 10, 14
- Amino acids and related molecules: 9, 10
- Threonine and Lysine Metabolism: 9, 11
- Cell wall: 9, 13
- Folate Metabolism: 8, 10
- Transport, extracellular: 7, 2
- Citric Acid Cycle: 7, 12
- Methionine Metabolism: 7, 6
- Fatty acid synthesis: 7, 9
- Histidine metabolism: 6, 6
- Alternate Carbon Metabolism: 6, 5
- Fatty Acid Degradation: 5, 9
- Alanine and Aspartate Metabolism: 4, 6
- Glycine and Serine Metabolism: 4, 4
- Pentose phosphate pathway: 4, 4
- Nucleotides and nucleic acids: 4, 6
- Membrane bioenergetics: 3, 10
- Valine, leucine and isoleucine degradation: 3, 4
- Pyruvate metabolism: 2, 2
- Coenzymes and prosthetic groups: 2, 2
- Biomass and maintenance functions: 2, 0
- Oxidative Phosphorylation: 2, 12
- Nucleotide Metabolism: 2, 2
- Purine metabolism: 2, 2
- Terpenoid backbone biosynthesis: 2, 0
- Teichoic acid biosynthesis: 2, 3
- Glutamate metabolism: 2, 3
- Glyoxylate and dicarboxylate metabolism: 2, 4
- Anaplerotic Reactions: 2, 2
- Ubiquinone and other terpenoid-quinone biosynthesis: 1, 1
- Carbohydrate Metabolism: 1, 1
- Sulfur metabolism: 1, 1
- Alternate Carbon, Butanediol Metabolism: 1, 7
- Purine metabolism (De novo): 1, 2
- Glycerolipid metabolism: 1, 2
- ROS Detoxification: 1, 3
- Cholesterol metabolism: 1, 0
- Folate biosynthesis: 1, 1
- Butanoate metabolism: 1, 0
- Glycerophospholipid metabolism: 1, 1
- Pyrimidine metabolism: 1, 1
- Nucleotides: 1, 1
- Carbohydrates and related molecules: 1, 3
- Photorespiration/Glyoxylate Degredation: 1, 2
- Phosphate and sulfur: 1, 2
- Aminosugars metabolism: 1, 2

Biomass reaction B subtilis biomass  demand: 0.000367 10-Formyltetrahydrofolate + 0.266902 L-Alanine + 0.00467 AMP + 0.193021 L-Arginine + 0.147987 L-Asparagine + 0.148014 L-Aspartate + 105.053 ATP + 0.003205 Calcium + 5e-06 Cardiolipin B subtilis + 0.000251 CDP + 0.001042 CMP + 0.038902 CTP + 0.05699 L-Cysteine + 0.00011 Diglucosyl 1 2 diacylglycerol + 0.022982 DATP + 0.01738 DCTP + 0.017398 DGTP + 0.022899 DTTP + 0.00345 Iron (Fe3+) + 0.00018 GDP + 0.260335 L-Glutamine + 0.260378 L-Glutamate + 0.408288 Glycine + 0.000503 GMP + 0.003624 Glycerol teichoic acid n45 unlinked unsubstituted + 0.002347 Glycerol teichoic acid n45 unlinked D ala substituted + 0.001819 Glycerol teichoic acid n45 unlinked glucose substituted + 0.062667 GTP + 105 H2O + 0.081739 L-Histidine + 0.269905 L-Isoleucine + 0.706312 Potassium + 0.346445 L-Leucine + 7e-06 Lipoteichoic acid n24 linked glucose substituted + 6e-06 Lipoteichoic acid n24 linked N acetyl D glucosamine + 1.8e-05 Lipoteichoic acid n24 linked D alanine substituted + 1.5e-05 Lipoteichoic acid n24 linked unsubstituted + 0.323093 L-Lysine + 2.2e-05 Lysylphophatidylglycerol + 8.6e-05 Monoglucosyl 1 2 diacylglycerol + 0.113326 L-Methionine + 0.101714 Magnesium + 0.000266 Menaquinol 7 + 0.016164 Nicotinamide adenine dinucleotide + 0.000934 Nicotinamide adenine dinucleotide phosphate + 0.000216 Nicotinamide adenine dinucleotide phosphate - reduced + 0.101817 Peptidoglycan subunit of Bacillus subtilis + 0.000176 Phosphatidylglycerol B subtils + 0.175939 L-Phenylalanine + 0.000918 Diphosphate + 0.160642 L-Proline + 0.00056 Phosphatidylethanolamine B subtilis + 0.216213 L-Serine + 6.6e-05 Triglucosyl 1 2 diacylglycerol + 0.003112 Minor teichoic acid acetylgalactosamine glucose phosphate n30 + 0.186317 L-Threonine + 0.054336 L-Tryptophan + 0.110824 L-Tyrosine + 0.041501 UTP + 0.306734 L-Valine => 104.997 ADP + 105 H+ + 104.986 Phosphate